oleate beta-oxidation (isomerase-dependent, yeast) in an organism or community that the file does not name
Subsystem of output (mishakula-group/BioEMMA_article), a genome-scale metabolic model of an organism or community that the file does not name. It holds 10 reactions and 2 genes.

- (3Z)-Dodecenoyl-CoA <=> H+ + (2E)-Dodecenoyl-CoA in the cytosol. 3-cis-Dodecenoyl-CoA delta3-cis-delta2-trans-isomerase (EC 5.3.3.8), encoded by GJPNBCKF_01067 or GJPNBCKF_03124.
- cis,cis-3,6-Dodecadienoyl-CoA <=> trans,cis-Lauro-2,6-dienoyl-CoA in the cytosol. cis,cis-3,6-Dodecadienoyl-CoA delta3-cis-delta2-trans-isomerase (EC 5.3.3.8), encoded by GJPNBCKF_01067 or GJPNBCKF_03124.
- Hexadecenoyl-CoA => H+ + (2E)-Hexadecenoyl-CoA in the cytosol. hexadecenoyl-coa cis-trans isomerization (EC 5.3.3.8), encoded by GJPNBCKF_01067 or GJPNBCKF_03124.
- Octadecenoyl-CoA => (2E)-Octadecenoyl-CoA in the cytosol. Octadecenoyl-coa cis-trans isomerization (EC 5.3.3.8), encoded by GJPNBCKF_01067 or GJPNBCKF_03124.
- Tetradecenoyl-CoA => H+ + (2E)-Tetradecenoyl-CoA in the cytosol. tetradecenoyl-coa cis-trans isomerization (EC 5.3.3.8), encoded by GJPNBCKF_01067 or GJPNBCKF_03124.
- H+ + O2 + strcoa => H2O2 + (2E)-Octadecenoyl-CoA in the cytosol. acyl-CoA oxidase (octadecanoyl-CoA), peroxisomal (EC 1.3.3.6), no gene assigned.
- O2 + Palmitoyl-CoA => H2O2 + (2E)-Hexadecenoyl-CoA in the cytosol. acyl-CoA oxidase (hexadecanoyl-CoA), peroxisomal (EC 1.3.3.6), no gene assigned.
- O2 + Myristoyl-CoA => H2O2 + (2E)-Tetradecenoyl-CoA in the cytosol. acyl-CoA oxidase (EC 1.3.3.6), no gene assigned.
- O2 + Lauroyl-CoA => H2O2 + (2E)-Dodecenoyl-CoA in the cytosol. acyl-CoA oxidase (dodecanoyl-CoA), peroxisomal (EC 1.3.3.6), no gene assigned.
- O2 + Decanoyl-CoA => H2O2 + (2E)-Decenoyl-CoA in the cytosol. acyl-CoA oxidase (decanoyl-CoA), peroxisomal (EC 1.3.3.6), no gene assigned.